One subsystem of MAG1 (Sahak212/metabolic_models), a genome-scale metabolic model of an organism or community that the file does not name: 19 reactions and 6 genes.

1. quinone reductase, EC 7.1.1.2, 1.6.5.3
   H+ + NADH + Menaquinone 7 => NAD + mql7  (cytosol)
   Genes: gnl_Prokka_MAG1_2_698005_696332 and gnl_Prokka_MAG1_2_1081963_1080737 and gnl_Prokka_MAG1_2_1953057_1952374

2. NADH:ubiquinone oxidoreductase, EC 7.1.1.2, 1.6.5.3
   H+ + NADH + Q => NAD + QH2  (cytosol)
   Genes: gnl_Prokka_MAG1_2_698005_696332 and gnl_Prokka_MAG1_2_1081963_1080737 and gnl_Prokka_MAG1_2_1953057_1952374 and gnl_Prokka_MAG1_2_1082178_1081801

3. NADH dehydrogenase (ubiquinone-8 & 3 protons) (periplasm), EC 7.1.1.2, 1.6.5.3
   5 H+ [cytosol] + NADH [cytosol] + Ubiquinone-8 [cytosol] <=> NAD [cytosol] + 4 H+ [extracellular space] + Ubiquinol-8 [cytosol]
   Genes: gnl_Prokka_MAG1_2_698005_696332 and gnl_Prokka_MAG1_2_1081963_1080737 and gnl_Prokka_MAG1_2_1953057_1952374

4. dihydronicotinamide adenine dinucleotide-coenzyme Q reductase, EC 7.1.1.2, 1.6.5.3
   H+ + NADH + Ubiquinone-8 => NAD + Ubiquinol-8  (cytosol)
   Genes: gnl_Prokka_MAG1_2_698005_696332 and gnl_Prokka_MAG1_2_1081963_1080737 and gnl_Prokka_MAG1_2_1953057_1952374

5. Complex I dehydrogenase, EC 7.1.1.2, 1.6.5.3
   H+ + NADH + Ubiquinone-6 => NAD + Ubiquinol-6  (cytosol)
   Genes: gnl_Prokka_MAG1_2_698005_696332 and gnl_Prokka_MAG1_2_1081963_1080737 and gnl_Prokka_MAG1_2_1953057_1952374

6. NADH dehydrogenase (menaquinone-7 & 4 protons), EC 7.1.1.2, 1.6.5.3
   5 H+ [cytosol] + NADH [cytosol] + Menaquinone 7 [cytosol] => NAD [cytosol] + 4 H+ [extracellular space] + mql7 [cytosol]
   Genes: gnl_Prokka_MAG1_2_698005_696332 and gnl_Prokka_MAG1_2_1081963_1080737 and gnl_Prokka_MAG1_2_1953057_1952374

7. NADH dehydrogenase (methylmenaquinone-7 & 4 protons), EC 7.1.1.2, 1.6.5.3
   5 H+ [cytosol] + NADH [cytosol] + methylmenaquinone 7 [cytosol] <=> NAD [cytosol] + 4 H+ [extracellular space] + methymenaquinol 7 [cytosol]
   Genes: gnl_Prokka_MAG1_2_698005_696332 and gnl_Prokka_MAG1_2_1081963_1080737 and gnl_Prokka_MAG1_2_1953057_1952374

8. fumarate reductase, EC 1.3.5.1
   Fumarate + Menaquinol 8 => Succinate + Menaquinone 8  (cytosol)
   Genes: gnl_Prokka_MAG1_2_692695_694221 and gnl_Prokka_MAG1_2_694326_695744

9. fumarate reductase complex (i.e. FRD, involved in anaerobic respiration, repressed in aerobic respiration), EC 1.3.5.1
   Succinate + Ubiquinone-8 => Fumarate + Ubiquinol-8  (cytosol)
   Genes: gnl_Prokka_MAG1_2_692695_694221 and gnl_Prokka_MAG1_2_694326_695744

10. fumarate reductase, EC 1.3.5.1
   Fumarate + 2-Demethylmenaquinol 8 => Succinate + 2-Demethylmenaquinone 8  (cytosol)
   Genes: gnl_Prokka_MAG1_2_692695_694221 and gnl_Prokka_MAG1_2_694326_695744

11. Succinic dehydrogenase, EC 1.3.5.1
   Succinate + Ubiquinone-6 => Fumarate + Ubiquinol-6  (cytosol)
   Genes: gnl_Prokka_MAG1_2_692695_694221 and gnl_Prokka_MAG1_2_694326_695744

12. succinate dehydrogenase (menaquinol 7:0 proton), EC 1.3.5.1
   Fumarate [cytosol] + mql7 [extracellular space] <=> Succinate [cytosol] + Menaquinone 7 [extracellular space]
   Genes: gnl_Prokka_MAG1_2_692695_694221 and gnl_Prokka_MAG1_2_694326_695744

13. succinate dehydrogenase (methylmenaquinol 7: 0proton), EC 1.3.5.1
   Fumarate [cytosol] + methymenaquinol 7 [extracellular space] => Succinate [cytosol] + methylmenaquinone 7 [extracellular space]
   Genes: gnl_Prokka_MAG1_2_692695_694221 and gnl_Prokka_MAG1_2_694326_695744

14. quinone reductase, EC 7.1.1.2, 1.6.5.3
   H+ + NADH + 2-Demethylmenaquinone 8 => NAD + 2-Demethylmenaquinol 8  (cytosol)
   Genes: gnl_Prokka_MAG1_2_698005_696332 and gnl_Prokka_MAG1_2_1081963_1080737 and gnl_Prokka_MAG1_2_1953057_1952374

15. NADH dehydrogenase (demethylmenaquinone-8 & 3 protons) (periplasm), EC 7.1.1.2, 1.6.5.3
   NAD [cytosol] + 3 H+ [extracellular space] + 2-Demethylmenaquinol 8 [cytosol] => 4 H+ [cytosol] + NADH [cytosol] + 2-Demethylmenaquinone 8 [cytosol]
   Genes: gnl_Prokka_MAG1_2_698005_696332 and gnl_Prokka_MAG1_2_1081963_1080737 and gnl_Prokka_MAG1_2_1953057_1952374

16. NADH dehydrogenase (demethylmenaquinone-8 & 2.8 protons), EC 7.1.1.2, 1.6.5.3
   3.8 H+ [cytosol] + NADH [cytosol] + 2-Demethylmenaquinone 8 [cytosol] => NAD [cytosol] + 2.8 H+ [extracellular space] + 2-Demethylmenaquinol 8 [cytosol]
   Genes: gnl_Prokka_MAG1_2_698005_696332 and gnl_Prokka_MAG1_2_1081963_1080737 and gnl_Prokka_MAG1_2_1953057_1952374

17. NADH dehydrogenase (menaquinone-8 & 0 protons), EC 7.1.1.2, 1.6.5.3
   H+ + NADH + Menaquinone 8 => NAD + Menaquinol 8  (cytosol)
   Genes: gnl_Prokka_MAG1_2_698005_696332 and gnl_Prokka_MAG1_2_1081963_1080737 and gnl_Prokka_MAG1_2_1953057_1952374

18. NADH dehydrogenase (menaquinone-8 & 3 protons) (periplasm), EC 7.1.1.2, 1.6.5.3
   NAD [cytosol] + 3 H+ [extracellular space] + Menaquinol 8 [cytosol] => 4 H+ [cytosol] + NADH [cytosol] + Menaquinone 8 [cytosol]
   Genes: gnl_Prokka_MAG1_2_698005_696332 and gnl_Prokka_MAG1_2_1081963_1080737 and gnl_Prokka_MAG1_2_1953057_1952374

19. NADH dehydrogenase (menaquinone-8 & 2 protons), EC 7.1.1.2, 1.6.5.3
   3 H+ [cytosol] + NADH [cytosol] + Menaquinone 8 [cytosol] => NAD [cytosol] + 2 H+ [extracellular space] + Menaquinol 8 [cytosol]
   Genes: gnl_Prokka_MAG1_2_698005_696332 and gnl_Prokka_MAG1_2_1081963_1080737 and gnl_Prokka_MAG1_2_1953057_1952374

Subsystem: aerobic respiration I (cytochrome c)